Aminobenzoate degradation in Bifidobacterium adolescentis
Subsystem of 1680.104 (emmamglass/ProbioticsAndWomensHealth), a genome-scale metabolic model of Bifidobacterium adolescentis. It holds 3 reactions and 4 genes.
The model file names no subsystems; reactions are grouped by the subsystem or pathway that their identifiers have in BiGG, VMH, KEGG or MetaCyc, so a group may be only a fragment of its pathway.
Identifiers like pstg:E8M01_18255 are KEGG genes, often of other species, which seem to stand in for this genome's matching genes.

1. vanillin:NAD oxidoreductase, EC 1.2.1.67
   Vanillin + H2O + NAD <=> Vanillate + NADH + 2 H+  (cytosol)
   Genes: pstg:E8M01_18255 or phr:C6569_00880

2. Acylamide aminohydrolase, EC 3.5.1.4
   Benzamide + H2O => NH3 + Benzoate  (cytosol)
   Genes: lagg:B0E33_10030

3. (S)-2-Hydroxy-2-Phenylacetate:Acceptor 2-Oxidoreductase, EC 1.1.99.31
   (S)-Mandelate + FMN <=> Benzoylformate + FMNH2  (cytosol)
   Genes: bhm:D558_0941

Genes: pstg:E8M01_18255, phr:C6569_00880, lagg:B0E33_10030, bhm:D558_0941